Valine, leucine and isoleucine degradation in Pseudoalteromonas spongiae UST010723-006
Subsystem of KBase model GCF_000238255.3, a genome-scale metabolic model of Pseudoalteromonas spongiae UST010723-006. It holds 23 reactions and 19 genes.
The model file names no subsystems; reactions are grouped by the subsystem or pathway that their identifiers have in BiGG, VMH, KEGG or MetaCyc, so a group may be only a fragment of its pathway.

1. (2S,3S)-3-hydroxy-2-methylbutanoyl-CoA:NAD+ oxidoreductase, EC 1.1.1.178, 1.1.1.35
   NAD + 2-methyl-3-hydroxy-butyryl-CoA <=> NADH + H+ + 2-Methylacetoacetyl-CoA  (cytosol)
   Genes: PSPO_RS04160 and PSPO_RS00050 and PSPO_RS07190

2. acetyl-CoA:propanoyl-CoA 2-C-acetyltransferase, EC 2.3.1.16, 2.3.1.9
   Acetyl-CoA + Propionyl-CoA <=> CoA + 2-Methylacetoacetyl-CoA  (cytosol)
   Genes: PSPO_RS07175 or (PSPO_RS04155 and PSPO_RS00045)

3. 2-methylpropanoyl-CoA:enzyme N6-(dihydrolipoyl)lysine S-(2-methylpropanoyl)transferase, EC 2.3.1.168
   Dihydrolipoamide + Isobutyryl-CoA <=> CoA + S-(2-Methylpropionyl)-dihydrolipoamide  (cytosol)
   Genes: PSPO_RS06960

4. rxn07431, EC 1.2.4.4
   Lipoamide + 2-Methyl-1-hydroxypropyl-TPP <=> TPP + S-(2-Methylpropionyl)-dihydrolipoamide  (cytosol)
   Genes: PSPO_RS06955 and PSPO_RS06950

5. rxn07434, EC 1.2.4.4
   TPP + H+ + 3MOP => CO2 + 2-Methyl-1-hydroxybutyl-TPP  (cytosol)
   Genes: PSPO_RS06955 and PSPO_RS06950

6. rxn07435, EC 1.2.4.4
   Lipoamide + 2-Methyl-1-hydroxybutyl-TPP <=> TPP + S-(2-Methylbutanoyl)-dihydrolipoamide-E  (cytosol)
   Genes: PSPO_RS06955 and PSPO_RS06950

7. rxn07433, EC 1.2.4.4
   Lipoamide + 3-Methyl-1-hydroxybutyl-TPP <=> TPP + S-(3-Methylbutanoyl)-dihydrolipoamide-E  (cytosol)
   Genes: PSPO_RS06955 and PSPO_RS06950

8. rxn07430, EC 1.2.4.4
   TPP + H+ + 3-Methyl-2-oxobutanoate => CO2 + 2-Methyl-1-hydroxypropyl-TPP  (cytosol)
   Genes: PSPO_RS06955 and PSPO_RS06950

9. rxn07432, EC 1.2.4.4
   TPP + H+ + 4MOP <=> CO2 + 3-Methyl-1-hydroxybutyl-TPP  (cytosol)
   Genes: PSPO_RS06955 and PSPO_RS06950

10. 3-methylbutanoyl-CoA:enzyme N6-(dihydrolipoyl)lysine S-(3-methylbutanoyl)transferase, EC 2.3.1.168
   Dihydrolipoamide + Isovaleryl-CoA <=> CoA + S-(3-Methylbutanoyl)-dihydrolipoamide-E  (cytosol)
   Genes: PSPO_RS06960

11. (S)-2-methylbutanoyl-CoA:enzyme N6-(dihydrolipoyl)lysine S-(2-methylbutanoyl)transferase, EC 2.3.1.168
   Dihydrolipoamide + 2-Methylbutyryl-CoA <=> CoA + S-(2-Methylbutanoyl)-dihydrolipoamide-E  (cytosol)
   Genes: PSPO_RS06960

12. (S)-3-Hydroxy-3-methylglutaryl-CoA hydro-lyase (trans-3-methylglutaconyl-CoA-forming), EC 4.2.1.18
   HMG-CoA <=> H2O + 3-Methylglutaconyl-CoA  (cytosol)
   Genes: PSPO_RS07155

13. 3-Methylcrotonoyl-CoA:carbon-dioxide ligase (ADP-forming), EC 6.4.1.4
   ATP + H2CO3 + Dimethylacryloyl-CoA <=> ADP + Phosphate + H+ + 3-Methylglutaconyl-CoA  (cytosol)
   Genes: PSPO_RS07150 or PSPO_RS07160

14. L-Isoleucine:2-oxoglutarate aminotransferase, EC 2.6.1.42
   2-Oxoglutarate + L-Isoleucine <=> L-Glutamate + 3MOP  (cytosol)
   Genes: PSPO_RS12875 and PSPO_RS17510

15. L-Valine:2-oxoglutarate aminotransferase, EC 2.6.1.42, 2.6.1.6
   2-Oxoglutarate + L-Valine <=> L-Glutamate + 3-Methyl-2-oxobutanoate  (cytosol)
   Genes: PSPO_RS12875 and PSPO_RS17510

16. L-Leucine:2-oxoglutarate aminotransferase, EC 2.6.1.42, 2.6.1.6, 2.6.1.67
   2-Oxoglutarate + L-Leucine <=> L-Glutamate + 4MOP  (cytosol)
   Genes: PSPO_RS12875 and PSPO_RS17510

17. L-leucine:NAD+ oxidoreductase(deaminating), EC 1.4.1.9
   H2O + NAD + L-Leucine <=> NADH + NH3 + H+ + 4MOP  (cytosol)
   Genes: PSPO_RS05885

18. L-Valine:NAD+ oxidoreductase(deaminating), EC 1.4.1.-, 1.4.1.23, 1.4.1.9
   H2O + NAD + L-Valine <=> NADH + NH3 + H+ + 3-Methyl-2-oxobutanoate  (cytosol)
   Genes: PSPO_RS05885

19. (S)-3-Hydroxyisobutyryl-CoA hydro-lyase, EC 4.2.1.17
   H2O + Methacrylyl-CoA <=> (S)-3-Hydroxyisobutyryl-CoA  (cytosol)
   Genes: PSPO_RS07190 or (PSPO_RS04160 and PSPO_RS00050 and PSPO_RS03665)

20. (S)-3-Hydroxyisobutyryl-CoA hydrolase, EC 3.1.2.4
   H2O + (S)-3-Hydroxyisobutyryl-CoA => CoA + H+ + 3-Hydroxyisobutyrate  (cytosol)
   Genes: PSPO_RS07195

21. (2S,3S)-3-Hydroxy-2-methylbutanoyl-CoA hydro-liase, EC 4.2.1.17
   2-methyl-3-hydroxy-butyryl-CoA <=> H2O + Tiglyl-CoA  (cytosol)
   Genes: (PSPO_RS04160 and PSPO_RS00050 and PSPO_RS03665) or PSPO_RS07190

22. Branched-chain acyl-CoA dehydrogenase, EC 1.3.99.12
   FADH2 + Tiglyl-CoA => FAD + H+ + 2-Methylbutyryl-CoA  (cytosol)
   Genes: PSPO_RS07185

23. 3-Methylbutanoyl-CoA:(acceptor) 2,3-oxidoreductase, EC 1.3.8.4, 1.3.99.10, 1.3.99.3
   FADH2 + Dimethylacryloyl-CoA => FAD + H+ + Isovaleryl-CoA  (cytosol)
   Genes: PSPO_RS07165